Rhamnolipid Biosynthesis RL(6:0(3-OH)/14:1(3-OH,7Z)) (PW123696)

Organism: Pseudomonas aeruginosa
Category: Metabolic

Description
Rhamnolipids (RL) consist of a fatty acyl moiety composed of a 3-(3-hydroxyalkanoyloxy)alkaloid acid (HAA) and a sugar moiety composed of one or two rhamnose sugars. Rhamnolipids function as surfactants and virulence factors and are involved in biofilm formation and cell motility. The rhamnose sugar component is produced via the dTDP-L-rhamnose biosynthetic pathway which forms dTDP-L-rhamnose from glucose 6-phosphate (G6P) in five steps. First, glucose 6-phosphate is converted into glucose 1-phosphate (G1P) via the enzyme phosphoglucomutase (AlgC). Second, glucose 1-phosphate is converted into dTDP-D-glucose via the enzyme glucose-1-phosphate thymidylyltransferase (RmlA). Third, dTDP-D-glucose is converted into dTDP-4-dehydro-6-deoxy-D-glucose via the enzyme dTDP-glucose 4,6-dehydratase (RmlB). Fourth, dTDP-4-dehydro-6-deoxy-D-glucose is converted into dTDP-4-dehydro-L-rhamnose via the enzyme dTDP-4-dehydrorhamnose 3,5-epimerase (RmlC). Fifth, dTDP-4-dehydro-L-rhamnose is converted into dTDP-L-rhamnose via the enzyme dTDP-4-dehydrorhamnose reductase (RmlD). The HAA component is synthesized from 3-hydroxyacyl-[acyl-carrier protein] diverted from fatty acid biosynthesis via the enzyme 3-(3-hydroxydecanoyloxy)decanoate synthase (RhIA). The final step in rhamnolipid biosynthesis is the formation of the glycosidic link between the rhamnose sugar component and the HAA component. This is accomplished by two rhamnosyltransferases (RhlB and RhlC) which catalyze sequential glycosyl transfer reactions to first form mono-rhamnolipids (via RhIB) and then di-rhamnolipids (via RhIC). RHlA, RHlB, and RHlC are associated with the inner membrane.

Proteins
Phosphomannomutase/phosphoglucomutase (algC, P26276); dTDP-4-dehydrorhamnose 3,5-epimerase (rmlC, Q7AYQ8); dTDP-4-dehydrorhamnose 3,5-epimerase (rmlC, Q9HU21); 3-(3-Hydroxydecanoyloxy)decanoate synthase (rhlA, Q51559); Glucose-1-phosphate thymidylyltransferase; dTDP-glucose 4,6-dehydratase; dTDP-4-dehydrorhamnose reductase; Rhamnosyltransferase chain B; Rhamnosyltransferase 2

Genes in the diagram
rmlA, rmlB, rmlD, rhlB, rhlC

Metabolites
(3R)-3-Hydroxyacyl-[acyl-carrier protein] ; [ACP]; [Acyl-carrier protein]; diRL(6:0(3-OH)/14:1(3-OH,7Z)); dTDP-4-dehydro-6-deoxy-D-glucose; dTDP-4-dehydro-β-L-rhamnose; dTDP-D-glucose; dTDP-β-L-rhamnose; Fatty acid; Glucose 1-phosphate; Glucose 6-phosphate; HAA(6:0(3-OH)/14:1(3-OH,7Z)); Hydrogen Ion; Magnesium; monoRL(6:0(3-OH)/14:1(3-OH,7Z)); NAD; NADP; NADPH; Pyrophosphate; Thymidine 5'-triphosphate; Water

Reactions among these elements
1. 2 (3R)-3-Hydroxyacyl-[acyl-carrier protein]  + Water => HAA(6:0(3-OH)/14:1(3-OH,7Z)) + Hydrogen Ion + 2 [Acyl-carrier protein]; catalyst: Rhamnosyltransferase subunit A (rhlA)
2. Glucose 6-phosphate <=> Glucose 1-phosphate; catalyst: Phosphomannomutase/phosphoglucomutase (algC)
3. Thymidine 5'-triphosphate + Glucose 1-phosphate => dTDP-D-glucose + Pyrophosphate; catalyst: Glucose-1-phosphate thymidylyltransferase
4. dTDP-D-glucose => dTDP-4-dehydro-6-deoxy-D-glucose + Water; catalyst: dTDP-glucose 4,6-dehydratase
5. dTDP-4-dehydro-6-deoxy-D-glucose <=> dTDP-4-dehydro-β-L-rhamnose; catalyst: dTDP-4-dehydrorhamnose 3,5-epimerase (rmlC)
6. dTDP-4-dehydro-β-L-rhamnose + NADPH + Hydrogen Ion => NADP + dTDP-β-L-rhamnose; catalyst: dTDP-4-Dehydrorhamnose reductase, dTDP-4-dehydrorhamnose reductase

References
PMID 16160828, PMID 10521708, PMID 30919102, PMID 28599506, PMID 18326581